One subsystem of output_pathwaytools_LF82 (PaulineGHG/aucomana), a genome-scale metabolic model of an organism or community that the file does not name: 7 reactions and 9 genes.

- 2-phospho-D-glycerate ⇌ H2O + phosphoenolpyruvate in the cytosol. enolase, encoded by LF82_0562.
- H+ + phosphoenolpyruvate + ADP → pyruvate + ATP in the cytosol. Pyruvate kinase II, encoded by (LF82_1789) or (LF82_1790).
- H2O + ATP + pyruvate ⇌ 2 H+ + phosphate + phosphoenolpyruvate + AMP in the cytosol. Phosphoenolpyruvate synthase, encoded by LF82_1709.
- 2-phospho-D-glycerate ⇌ 3-phospho-D-glycerate in the cytosol. phosphoglycerate mutase gpmB, encoded by LF82_3719.
- β-D-fructose 1,6-bisphosphate ⇌ glycerone phosphate + D-glyceraldehyde 3-phosphate in the cytosol. Fructose-bisphosphate aldolase, encoded by (LF82_0623) or (LF82_538).
- D-glyceraldehyde 3-phosphate ⇌ glycerone phosphate in the cytosol. Triosephosphate isomerase, encoded by LF82_2292.
- D-glucopyranose 6-phosphate ⇌ β-D-fructofuranose 6-phosphate in the cytosol. glucose-6-phosphate isomerase, encoded by LF82_1629.

Genes: LF82_0562, LF82_3719, LF82_0623, LF82_538, LF82_1789, LF82_1790, LF82_1709, LF82_1629, LF82_2292

Subsystem: glycolysis V (Pyrococcus)